Chloroalkane and chloroalkene degradation in Enterococcus gallinarum
Subsystem of 1353.8 (emmamglass/PATHGENN), a genome-scale metabolic model of Enterococcus gallinarum. It holds 5 reactions and 8 genes.
The model file names no subsystems; reactions are grouped by the subsystem or pathway that their identifiers have in BiGG, VMH, KEGG or MetaCyc, so a group may be only a fragment of its pathway.
The model names genes by KEGG entries, such as dia:Dtpsy_1592. These are probably homologs, not this organism's own genes.

- cis-1,3-Dichloropropene + H2O ⇌ H+ + Cl- + cis-3-Chloro-2-propene-1-ol in the cytosol. cis-1,3-Dichloropropene chlorohydrolase (EC 3.8.1.5), encoded by dia:Dtpsy_1592.
- Dutch liquid + H2O ⇌ 2-Chloroethanol + H+ + Cl- in the cytosol. 1,2-Dichloroethane halidohydrolase (EC 3.8.1.5), encoded by dia:Dtpsy_1592.
- trans-1,3-Dichloropropene + H2O ⇌ trans-3-Chloro-2-propene-1-ol + H+ + Cl- in the cytosol. trans-1,3-Dichloropropene chlorohydrolase (EC 3.8.1.5), encoded by dia:Dtpsy_1592.
- cis-3-Chloro-2-propene-1-ol + NAD ⇌ cis-3-Chloroallyl aldehyde + NADH + H+ in the cytosol. cis-3-Chloro-2-propene-1-ol:NAD+ oxidoreductase (EC 1.1.1.1), encoded by reh:H16_B1699 or ega:AL523_07520 or ega:AL523_16790 or nzo:SAMEA4504057_0298 or ega:AL523_09665 or lol:LACOL_1047.
- Ethyne + H2O + ATP + H+ + Reducedferredoxin ⇌ Ethylene + ADP + Phosphate + Oxidizedferredoxin in the cytosol. Reduced Ferredoxin:Acetylene Oxidoreductase (Atp-Hydrolysing) (EC 1.18.6.1), encoded by cthm:CFE_2295.